Cell Envelope Biosynthesis in an organism or community that the file does not name
Subsystem of bc1010 (lanl/metconsin), a genome-scale metabolic model of an organism or community that the file does not name. It holds 4 reactions and 1 gene.
The model file names no subsystems; reactions are grouped by the subsystem or pathway that their identifiers have in BiGG, VMH, KEGG or MetaCyc, so a group may be only a fragment of its pathway.

1. acyl-[acyl-carrier-protein] synthetase  (n-C16:1) (rxn08017_c0), EC 6.2.1.20
   ATP + ACP + hexadecenoate => PPi + AMP + 2 H+ + Hexadecenoyl-ACP  (cytosol)
   Genes: PFGKMDMB_00362

2. laurate-[acyl-carrier-protein] ligase (rxn08020_c0), EC 6.2.1.20
   ATP + ddca + ACP => PPi + AMP + H+ + Dodecanoyl-ACP  (cytosol)
   Genes: PFGKMDMB_00362

3. acyl-[acyl-carrier-protein] synthetase  (n-C14:1) (rxn08015_c0), EC 6.2.1.20
   ATP + ACP + tetradecenoate => PPi + AMP + 2 H+ + Tetradecenoyl-ACP  (cytosol)
   Genes: PFGKMDMB_00362

4. myristate-[acyl-carrier-protein] ligase (rxn08014_c0), EC 6.2.1.20
   ATP + ACP + Myristic acid => AMP + H+ + PPi + Myristoyl-ACP  (cytosol)